Reactions with no subsystem in Rhizobium sp. (strain NGR234) (part 4 of 7)
Subsystem of Path2Models BMID000000141777, a genome-scale metabolic model of Rhizobium sp. (strain NGR234). It holds 954 reactions and 922 genes.

412. S-adenosyl-L-methionine:fluoride adenosyltransferase (MNXR8095_i), EC 2.5.1.63
   5'-deoxy-5'-fluoroadenosine + L-methionine zwitterion <-> S-adenosyl-L-methionine + fluoride  (intracellular)

413. MNXR23690_i, EC 2.1.1.163
   H(+) + menaquinone-7 + S-adenosyl-L-homocysteine <-> demethylmenaquinone-7 + S-adenosyl-L-methionine  (intracellular)
   Genes: MetaCyc_GBYN_5472_MONOMER or MetaCyc_GBYN_5473_MONOMER

414. MNXR23710_i, EC 2.1.1.163
   H(+) + S-adenosyl-L-homocysteine + menaquinol-6 <-> S-adenosyl-L-methionine + demethylmenaquinol-6  (intracellular)
   Genes: MetaCyc_GBYN_5472_MONOMER or MetaCyc_GBYN_5473_MONOMER

415. MNXR63990_i, EC 2.8.1.8
   2 5'-deoxyadenosine + 2 L-methionine zwitterion + a [lipoyl-carrier protein] N6-lipoyl-L-lysine <-> 2 S-adenosyl-L-methionine + a [lipoyl-carrier protein] N6-octanoyl-L-lysine + 2 hydrogen sulfide  (intracellular)
   Genes: MetaCyc_GBYN_5643_MONOMER or MetaCyc_GBYN_1288_MONOMER

416. MNXR63877_i
   ATP + octanoate + lipoylprotein <-> diphosphate(3-) + AMP + a [lipoyl-carrier protein] N6-octanoyl-L-lysine  (intracellular)

417. MNXR63989_i, EC 2.3.1.181
   an octanoyl-[acp] + lipoylprotein <-> a [lipoyl-carrier protein] N6-octanoyl-L-lysine + holo-[acyl-carrier protein]  (intracellular)
   Genes: MetaCyc_GBYN_1230_MONOMER

418. MNXR37479_i
   intracellular S0 + holo-[acyl-carrier protein] <-> a perthiol + intracellular S0  (intracellular)

419. MNXR37480_i
   a DsrEFH complex + a perthiol <-> [DsrEFH complex] persulfide + holo-[acyl-carrier protein]  (intracellular)

420. MNXR21810_i
   a DsrEFH complex + [DsrC] persulfide <-> [DsrEFH complex] persulfide + a DsrC sulfur carrier protein  (intracellular)

421. MNXR21792_i
   a DsrC protein with an intramolecular disulfide bond <-> a DsrC sulfur carrier protein  (intracellular)

422. MNXR37414_i, EC 2.3.1.47
   H(+) + a pimelyl-[acp] + L-alanine zwitterion <-> 8-amino-7-oxononanoic acid zwitterion + CO(2) + holo-[acyl-carrier protein]  (intracellular)
   Genes: MetaCyc_GBYN_2506_MONOMER

423. MNXR11510_i, EC 6.3.4.6
   2 H(+) + urea-1-carboxylate + ADP + phosphate <-> urea + CO(2) + H2O + ATP  (intracellular)
   Genes: MetaCyc_GBYN_4087_MONOMER

424. MNXR61462_i, EC 1.2.2.4
   2 H(+) + 2 ferrocytochrome b-561 + CO(2) <-> 2 ferricytochrome b-561 + H2O + carbon monoxide  (intracellular)
   Genes: MetaCyc_GBYN_3905_MONOMER or MetaCyc_GBYN_3906_MONOMER or MetaCyc_GBYN_24_MONOMER or MetaCyc_GBYN_3059_MONOMER or MetaCyc_GBYN_3060_MONOMER or MetaCyc_GBYN_3061_MONOMER

425. MNXR57132_i, EC 1.2.7.4
   H(+) + CO(2) + reduced ferredoxin <-> oxidized ferredoxin + H2O + carbon monoxide  (intracellular)
   Genes: MetaCyc_GBYN_3905_MONOMER or MetaCyc_GBYN_3906_MONOMER or MetaCyc_GBYN_24_MONOMER or MetaCyc_GBYN_3059_MONOMER or MetaCyc_GBYN_3060_MONOMER or MetaCyc_GBYN_3061_MONOMER

426. MNXR58298_i, EC 1.2.99.2
   H2O + carbon monoxide + an oxidized electron acceptor <-> CO(2) + AH2  (intracellular)
   Genes: MetaCyc_GBYN_3905_MONOMER or MetaCyc_GBYN_3906_MONOMER or MetaCyc_GBYN_24_MONOMER or MetaCyc_GBYN_3059_MONOMER or MetaCyc_GBYN_3060_MONOMER or MetaCyc_GBYN_3061_MONOMER or MetaCyc_GBYN_595_MONOMER or MetaCyc_GBYN_596_MONOMER or MetaCyc_GBYN_3901_MONOMER or MetaCyc_GBYN_3903_MONOMER

427. MNXR61909_i, EC 1.3.99.-
   crotonobetainyl-CoA + AH2 <-> gamma-butyrobetainyl-CoA + an oxidized electron acceptor  (intracellular)
   Genes: MetaCyc_GBYN_4854_MONOMER

428. MNXR63868_i, EC 2.8.3.-
   4-(trimethylammonio)butanoate + L-carnitinyl-CoA <-> (R)-carnitine + gamma-butyrobetainyl-CoA  (intracellular)
   Genes: MetaCyc_GBYN_5029_MONOMER

429. MNXR62007_i, EC 6.2.1.-
   diphosphate(3-) + AMP + L-carnitinyl-CoA <-> CoA + (R)-carnitine + ATP  (intracellular)
   Genes: MetaCyc_GBYN_5611_MONOMER

430. L-carnitine hydro-lyase [4-(trimethylammonio)but-2-enoate-forming] (MNXR8550_i), EC 4.2.1.89
   (R)-carnitine <-> (E)-4-(trimethylammonio)but-2-enoate + H2O  (intracellular)
   Genes: MetaCyc_GBYN_5029_MONOMER

431. MNXR62000_i
   pyruvate + AH2 <-> (S)-lactate + an oxidized electron acceptor  (intracellular)
   Genes: MetaCyc_GBYN_2387_MONOMER

432. L-sorbose:acceptor 1-oxidoreductase (MNXR61183_i), EC 1.1.99.32
   AH2 + L-xylo-hexos-2-ulose <-> L-sorbopyranose + an oxidized electron acceptor  (intracellular)
   Genes: MetaCyc_GBYN_3297_MONOMER

433. D-Sorbitol:(acceptor) 1-oxidoreductase (MNXR59278_i), EC 1.1.99.21
   AH2 + L-sorbopyranose <-> D-glucitol + an oxidized electron acceptor  (intracellular)
   Genes: MetaCyc_GBYN_2463_MONOMER

434. hydrogen:(acceptor) oxidoreductase (MNXR57817_i), EC 1.12.1.2, 1.12.2.1, 1.12.99.6
   AH2 <-> an oxidized electron acceptor + H2  (intracellular)

435. MNXR62003_i, EC 1.1.99.13
   AH2 + 3'-ketolactose <-> an oxidized electron acceptor + alpha-lactose  (intracellular)

436. MNXR63676_i
   AH2 + benzoylsuccinyl-CoA <-> 2-carboxymethyl-3-hydroxyphenylpropionyl-CoA + an oxidized electron acceptor  (intracellular)
   Genes: MetaCyc_GBYN_166_MONOMER or MetaCyc_GBYN_2152_MONOMER or MetaCyc_GBYN_2601_MONOMER

437. donor:hydrogen-peroxide oxidoreductase (MNXR59494_i), EC 1.11.1.16, 1.11.1.21, 1.11.1.7
   2 H2O + an oxidized electron acceptor <-> hydrogen peroxide + AH2  (intracellular)
   Genes: MetaCyc_GBYN_4951_MONOMER

438. MNXR57578_i, EC 4.1.99.19
   2 H(+) + 2-iminoacetate + 5'-deoxyadenosine + L-methionine zwitterion + 4-methylphenol + an oxidized electron acceptor <-> S-adenosyl-L-methionine + AH2 + L-tyrosine zwitterion  (intracellular)

439. S-adenosyl-L-methionine:tRNA 5-methylaminomethyl-2-thiouridine methyltransferase (MNXR59168_i), EC 2.1.1.61
   H(+) + S-adenosyl-L-homocysteine + tRNA containing 5-methylaminomethyl-2-thiouridylate <-> S-adenosyl-L-methionine + a tRNA containing 5-aminomethyl-2-thiouridine  (intracellular)
   Genes: MetaCyc_GBYN_2746_MONOMER

440. MNXR32316_i, EC 2.1.1.152
   H(+) + S-adenosyl-L-homocysteine + acetate + precorrin-6A <-> precorrin-5(8-) + S-adenosyl-L-methionine + H2O  (intracellular)
   Genes: MetaCyc_GBYN_2971_MONOMER

441. MNXR49698_i, EC 2.1.1.-
   S-adenosyl-L-homocysteine + a methylated methyl acceptor <-> S-adenosyl-L-methionine + a demethylated methyl acceptor  (intracellular)

442. MNXR36765_i, EC 2.1.1.131
   2 H(+) + precorrin-4(8-) + S-adenosyl-L-homocysteine <-> S-adenosyl-L-methionine + precorrin-3B  (intracellular)
   Genes: MetaCyc_GBYN_2967_MONOMER

443. MNXR37261_i, EC 1.14.13.83
   H2O + NAD(+) + precorrin-3B <-> H(+) + NADH(2-) + precorrin-3A(7-) + dioxygen  (intracellular)
   Genes: MetaCyc_GBYN_2970_MONOMER

444. MNXR64148_i, EC 1.2.1.-
   H2O + fatty aldehyde + NAD(+) <-> 2 H(+) + NADH(2-) + a straight chain 2,3,4-saturated fatty acid  (intracellular)
   Genes: MetaCyc_GBYN_4330_MONOMER or MetaCyc_GBYN_6027_MONOMER

445. MNXR64149_i, EC 6.2.1.-
   diphosphate(3-) + AMP + a straight chain 2,3,4-saturated fatty acyl CoA <-> CoA + ATP + a straight chain 2,3,4-saturated fatty acid  (intracellular)
   Genes: MetaCyc_GBYN_5611_MONOMER or MetaCyc_GBYN_502_MONOMER or MetaCyc_GBYN_605_MONOMER or MetaCyc_GBYN_908_MONOMER or MetaCyc_GBYN_2154_MONOMER

446. MNXR22320_i, EC 1.1.1.35
   H(+) + NADH(2-) + 3,24-dioxocholest-4-en-26-oyl-CoA <-> NAD(+) + 24-hydroxy-3-oxocholest-4-en-26-oyl-CoA  (intracellular)
   Genes: MetaCyc_GBYN_166_MONOMER or MetaCyc_GBYN_2152_MONOMER or MetaCyc_GBYN_2601_MONOMER or MetaCyc_GBYN_3960_MONOMER

447. fluoroacetaldehyde:NAD+ oxidoreductase (MNXR8037_i), EC 1.2.1.69
   H2O + fluoroacetaldehyde + NAD(+) <-> 2 H(+) + NADH(2-) + fluoroacetate  (intracellular)

448. MNXR22345_i, EC 1.1.1.35
   H(+) + NADH(2-) + 3-[(3aS,4S,5R,7aS)-5-hydroxy-7a-methyl-1-oxo-octahydro-1H-inden-4-yl]-3-oxopropanoyl-CoA <-> NAD(+) + 3-[(3aS,4S,5R,7aS)-5-hydroxy-7a-methyl-1-oxo-octahydro-1H-inden-4-yl]-3-hydroxypropanoyl-CoA  (intracellular)
   Genes: MetaCyc_GBYN_166_MONOMER or MetaCyc_GBYN_2152_MONOMER or MetaCyc_GBYN_2601_MONOMER or MetaCyc_GBYN_3960_MONOMER

449. MNXR22344_i, EC 4.2.1.-
   H2O + (2E)-3-[(3aS,4S,5R,7aS)-5-hydroxy-7a-methyl-1-oxo-octahydro-1H-inden-4-yl]prop-2-enoyl-CoA <-> 3-[(3aS,4S,5R,7aS)-5-hydroxy-7a-methyl-1-oxo-octahydro-1H-inden-4-yl]-3-hydroxypropanoyl-CoA  (intracellular)

450. MNXR62610_i, EC 1.1.1.35
   H(+) + NADH(2-) + 3-oxodecanoyl-CoA <-> (S)-3-hydroxydecanoyl-CoA + NAD(+)  (intracellular)
   Genes: MetaCyc_GBYN_166_MONOMER or MetaCyc_GBYN_2152_MONOMER or MetaCyc_GBYN_2601_MONOMER

451. MNXR62629_i, EC 1.1.1.35
   H(+) + NADH(2-) + 3-oxohexanoyl-CoA <-> (S)-3-hydroxyhexanoyl-CoA + NAD(+)  (intracellular)
   Genes: MetaCyc_GBYN_166_MONOMER or MetaCyc_GBYN_2152_MONOMER or MetaCyc_GBYN_2601_MONOMER

452. MNXR21331_i, EC 1.1.1.35
   H(+) + NADH(2-) + 4-hydroxybenzoyl-acetyl-CoA <-> 3-(4-hydroxyphenyl)-3-hydroxy-propionyl-CoA + NAD(+)  (intracellular)
   Genes: MetaCyc_GBYN_166_MONOMER or MetaCyc_GBYN_2152_MONOMER or MetaCyc_GBYN_2601_MONOMER or MetaCyc_GBYN_3960_MONOMER

453. MNXR21330_i, EC 4.2.1.17
   H2O + 4-coumaroyl-CoA <-> 3-(4-hydroxyphenyl)-3-hydroxy-propionyl-CoA  (intracellular)
   Genes: MetaCyc_GBYN_4859_MONOMER or MetaCyc_GBYN_490_MONOMER or MetaCyc_GBYN_1023_MONOMER or MetaCyc_GBYN_2601_MONOMER or MetaCyc_GBYN_2602_MONOMER or MetaCyc_GBYN_2606_MONOMER or MetaCyc_GBYN_3287_MONOMER or MetaCyc_GBYN_3699_MONOMER

454. MNXR22908_i, EC 1.1.1.1
   H(+) + NADH(2-) + 2-methylbutanal <-> 2-methylbutan-1-ol + NAD(+)  (intracellular)
   Genes: MetaCyc_GBYN_4021_MONOMER or MetaCyc_GBYN_4828_MONOMER or MetaCyc_GBYN_5173_MONOMER or MetaCyc_GBYN_5323_MONOMER or MetaCyc_GBYN_6029_MONOMER or MetaCyc_GBYN_2047_MONOMER or MetaCyc_GBYN_3043_MONOMER or MetaCyc_GBYN_724_MONOMER or MetaCyc_GBYN_1226_MONOMER or MetaCyc_GBYN_1800_MONOMER or MetaCyc_GBYN_2042_MONOMER or MetaCyc_GBYN_2471_MONOMER or MetaCyc_GBYN_2562_MONOMER or MetaCyc_GBYN_5157_MONOMER or MetaCyc_GBYN_5340_MONOMER or MetaCyc_GBYN_5410_MONOMER or MetaCyc_GBYN_6046_MONOMER

455. MNXR21032_i, EC 1.1.1.1
   H(+) + NADH(2-) + (5-hydroxyindol-3-yl)acetaldehyde <-> NAD(+) + 5-hydroxytryptophol  (intracellular)
   Genes: MetaCyc_GBYN_4021_MONOMER or MetaCyc_GBYN_4828_MONOMER or MetaCyc_GBYN_5173_MONOMER or MetaCyc_GBYN_5323_MONOMER or MetaCyc_GBYN_6029_MONOMER or MetaCyc_GBYN_2047_MONOMER or MetaCyc_GBYN_3043_MONOMER or MetaCyc_GBYN_724_MONOMER or MetaCyc_GBYN_1226_MONOMER or MetaCyc_GBYN_1800_MONOMER or MetaCyc_GBYN_2042_MONOMER or MetaCyc_GBYN_2471_MONOMER or MetaCyc_GBYN_2562_MONOMER or MetaCyc_GBYN_5157_MONOMER or MetaCyc_GBYN_5340_MONOMER or MetaCyc_GBYN_5410_MONOMER or MetaCyc_GBYN_6046_MONOMER

456. MNXR22324_i, EC 1.1.1.35
   H(+) + NADH(2-) + 3,22-dioxochol-4-en-24-oyl-CoA <-> NAD(+) + 22-hydroxy-3-oxochol-4-en-24-oyl-CoA  (intracellular)
   Genes: MetaCyc_GBYN_166_MONOMER or MetaCyc_GBYN_2152_MONOMER or MetaCyc_GBYN_2601_MONOMER or MetaCyc_GBYN_3960_MONOMER

457. R04049 (MNXR1516_i), EC 1.1.1.125
   H(+) + NADH(2-) + 3-dehydro-2-deoxy-D-gluconate <-> 2-deoxy-D-gluconate + NAD(+)  (intracellular)
   Genes: MetaCyc_GBYN_5458_MONOMER

458. MNXR24085_i, EC 1.14.13.1
   2 H(+) + NADH(2-) + 5-chlorosalicylate + dioxygen <-> CO(2) + H2O + 4-chlorocatechol + NAD(+)  (intracellular)
   Genes: MetaCyc_GBYN_1317_MONOMER

459. MNXR24084_i, EC 1.14.13.1
   2 H(+) + NADH(2-) + 4-chlorosalicylate + dioxygen <-> CO(2) + H2O + 4-chlorocatechol + NAD(+)  (intracellular)
   Genes: MetaCyc_GBYN_1317_MONOMER

460. MNXR24053_i
   CO(2) + Cl(-) + protoanemonin <-> (2-chloro-5-oxo-2,5-dihydro-2-furyl)acetate  (intracellular)

461. MNXR13050_i
   H2O + (2-chloro-5-oxo-2,5-dihydro-2-furyl)acetate <-> 2 H(+) + Cl(-) + maleylacetate  (intracellular)

462. MNXR61480_i, EC 1.2.7.3
   CO(2) + 2 reduced ferredoxin + succinyl-CoA <-> CoA + 2 oxidized ferredoxin + 2-oxoglutarate  (intracellular)

463. MNXR62712_i, EC 2.6.1.-
   H(+) + 2-oxoglutarate + an aminated amine donor <-> L-glutamate + a deaminated amine donor  (intracellular)

464. MNXR63637_i, EC 2.6.1.-
   H(+) + an aminated amine donor + vanillin <-> vanillylamine + a deaminated amine donor  (intracellular)
   Genes: MetaCyc_GBYN_1673_MONOMER or MetaCyc_GBYN_1963_MONOMER

465. L-Lysine:2-oxoglutarate 6-aminotransferase (MNXR33709_i), EC 2.6.1.36
   2-oxoglutarate + L-lysinium(1+) <-> allysine zwitterion + L-glutamate  (intracellular)

466. MNXR37110_i, EC 6.3.2.17
   ATP + an N10-formyl-tetrahydrofolate + L-glutamate <-> ADP + an N10-formyl-tetrahydrofolate + phosphate  (intracellular)

467. MNXR22734_i, EC 6.3.4.3
   ADP + an N10-formyl-tetrahydrofolate + phosphate <-> a tetrahydrofolate-glutamate + ATP + formate  (intracellular)
   Genes: MetaCyc_GBYN_2349_MONOMER

468. MNXR37108_i, EC 6.3.2.17
   a tetrahydrofolate-glutamate + ATP + L-glutamate <-> a tetrahydrofolate-glutamate + ADP + phosphate  (intracellular)

469. MNXR37935_i, EC 6.3.2.17
   a 5,10-methylene-tetrahydrofolate + ATP + L-glutamate <-> a 5,10-methylene-tetrahydrofolate + ADP + phosphate  (intracellular)

470. 2-Oxoglutarate carboxy-lyase (MNXR4004_i), EC 4.1.1.71
   H(+) + 2-oxoglutarate <-> CO(2) + 4-oxobutanoate  (intracellular)
   Genes: MetaCyc_GBYN_3115_MONOMER

471. MNXR62640_i, EC 2.5.1.3
   2 H(+) + 2-Methyl-4-amino-5-hydroxymethylpyrimidine diphosphate + 2-(2-carboxy-4-methylthiazol-5-yl)ethyl phosphate <-> diphosphate(3-) + CO(2) + thiamine(1+) monophosphate(2-)  (intracellular)
   Genes: MetaCyc_GBYN_3987_MONOMER or MetaCyc_GBYN_2816_MONOMER

472. MNXR20389_i, EC 1.4.4.2
   glycine + a [glycine-cleavage complex H protein] N6-lipoyl-L-lysine <-> a [glycine-cleavage complex H protein] N6-aminomethyldihydrolipoyl-L-lysine + CO(2)  (intracellular)
   Genes: MetaCyc_GBYN_1544_MONOMER

473. MNXR20832_i, EC 1.14.13.1
   2 H(+) + NADH(2-) + 5-methylsalicylate + dioxygen <-> CO(2) + H2O + NAD(+) + 4-methylcatechol  (intracellular)
   Genes: MetaCyc_GBYN_1317_MONOMER

474. MNXR61463_i, EC 1.2.4.4
   H(+) + 3-methyl-2-oxobutanoate + an [apo BCAA dehydrogenase E2 protein] N6-lipoyl-L-lysine <-> an [apo BCAA dehydrogenase E2 protein] N6-S-[2-methylpropanoyl]dihydrolipoyl-L-lysine + CO(2)  (intracellular)
   Genes: MetaCyc_GBYN_2978_MONOMER or MetaCyc_GBYN_2979_MONOMER

475. MNXR19382_i, EC 2.3.1.168
   isobutyryl-CoA + an [apo BCAA dehydrogenase E2 protein] N6-dihydrolipoyl-L-lysine <-> an [apo BCAA dehydrogenase E2 protein] N6-S-[2-methylpropanoyl]dihydrolipoyl-L-lysine + CoA  (intracellular)

476. MNXR61998_i, EC 1.2.4.4
   H(+) + 4-methyl-2-oxopentanoate + an [apo BCAA dehydrogenase E2 protein] N6-lipoyl-L-lysine <-> a [apo BCAA dehydrogenase E2 protein] N6-S-[3-methylbutanoyl]dihydrolipoyl-L-lysine + CO(2)  (intracellular)
   Genes: MetaCyc_GBYN_2978_MONOMER or MetaCyc_GBYN_2979_MONOMER

477. MNXR62231_i
   2-Hydroxymuconate semialdehyde + CO(2) <-> H(+) + H(+) + 2-hydroxy-5-carboxymuconate-6-semialdehyde  (intracellular)

478. MNXR21085_i
   H(+) + 2-hydroxy-5-carboxymuconate-6-semialdehyde <-> 3,4-dihydroxybenzoate + dioxygen  (intracellular)

479. D-alanine:oxygen oxidoreductase (deaminating) (MNXR1423_i), EC 1.4.3.19, 1.4.3.3
   NH4(+) + hydrogen peroxide + pyruvate <-> D-alanine zwitterion + H2O + dioxygen  (intracellular)

480. MNXR21182_i
   4 H2O + 2 a peptidoglycan dimer (mycobacteria) <-> H(+) + a peptidoglycan with D,D cross-links (mycobacteria) + 4 D-alanine zwitterion + ω, mono-trans,octa-cis-decaprenyl diphosphate  (intracellular)
   Genes: MetaCyc_GBYN_214_MONOMER

481. MNXR21372_i, EC 2.4.1.-
   H(+) + ω, mono-trans,octa-cis-decaprenyl diphosphate + a peptidoglycan dimer (mycobacteria) <-> 2 N-acetylglucosamine--N-acetylmuramyl-(pentapeptide) pyrophosphoryl-decaprenol  (intracellular)
   Genes: MetaCyc_GBYN_214_MONOMER

482. MNXR62270_i, EC 2.4.1.227
   H(+) + N-acetylglucosamine--N-acetylmuramyl-(pentapeptide) pyrophosphoryl-decaprenol + UDP <-> N-acetylmuramoyl-pentapeptide-diphospho-decaprenol + UDP-N-acetyl-alpha-D-glucosamine(2-)  (intracellular)
   Genes: MetaCyc_GBYN_2102_MONOMER

483. MNXR62269_i, EC 2.7.8.-
   UDP-N-acetylmuramoyl-L-alanyl-D-glutamyl-6-carboxy-L-lysyl-D-alanyl-D-alanine + trans,octacis-decaprenyl phosphate <-> N-acetylmuramoyl-pentapeptide-diphospho-decaprenol + UMP(2-)  (intracellular)
   Genes: MetaCyc_GBYN_2105_MONOMER

484. MNXR14429_i, EC 3.1.3.2, 3.6.1.29, 3.6.1.5
   H(+) + 2 H(+) + UMP(2-) + 2 phosphate <-> UTP (3-) + 2 H2O  (intracellular)

485. MNXR24870_i, EC 2.7.7.59
   diphosphate(3-) + a uridylylated PII protein <-> a PII protein + UTP (3-)  (intracellular)
   Genes: MetaCyc_GBYN_32_MONOMER

486. MNXR37391_i, EC 2.7.8.13
   ditrans,octacis-undecaprenyl phosphate + UDP-N-acetylmuramoyl-L-alanyl-γ-D-glutamyl-L-lysyl-D-alanine <-> N-acetylmuramoyl-L-alanyl-γ-D-glutamyl-L-lysyl- D-alanyl-diphosphoundecaprenol + UMP(2-)  (intracellular)
   Genes: MetaCyc_GBYN_2105_MONOMER

487. MNXR36198_i, EC 2.7.8.13
   UDP-N-acetylmuramoyl-L-alanyl-gamma-D-glutamyl-L-lysyl-D-alanyl-D-alanine(3-) + ditrans,octacis-undecaprenyl phosphate <-> undecaprenyldiphosphonato-N-acetylmuramoyl-L-alanyl-D-gamma-glutamyl-L-lysyl-D-alanyl-D-alanine + UMP(2-)  (intracellular)
   Genes: MetaCyc_GBYN_2105_MONOMER

488. RXN-14025
   UMP(2-) + H2O <-> uridine + phosphate  (intracellular)
   Genes: MetaCyc_GBYN_1373_MONOMER or MetaCyc_GBYN_2840_MONOMER

489. MNXR61538_i, EC 2.4.1.150
   H(+) + UDP + N-acetyl-β-D-glucosaminyl-1,6-β-D-galactosyl-1,4-N-acetyl-D-glucosaminyl-[glycoprotein] <-> UDP-N-acetyl-alpha-D-glucosamine(2-) + β-D-galactosyl-1,4-N-acetyl-β-D-glucosaminyl-[glycoprotein]  (intracellular)
   Genes: MetaCyc_GBYN_6394_MONOMER

490. MNXR21181_i
   4 H2O + 2 a peptidoglycan dimer (mycobacteria) <-> H(+) + a peptidoglycan with L,D cross-links (mycobacteria) + 4 D-alanine zwitterion + ω, mono-trans,octa-cis-decaprenyl diphosphate  (intracellular)

491. UDP-N-acetylmuramoyl-L-alanyl-D-glutamyl-6-carboxy-L-lysyl-D-alanyl-D-alanine carboxypeptidase (MNXR60968_i), EC 3.4.17.8
   D-alanine zwitterion + UDP-N-acetylmuramoyl-L-alanyl-D-glutamyl-meso-2,6-diaminoheptanedioate-D-alanine(4-) <-> UDP-N-acetylmuramoyl-L-alanyl-D-glutamyl-6-carboxy-L-lysyl-D-alanyl-D-alanine + H2O  (intracellular)
   Genes: MetaCyc_GBYN_511_MONOMER or MetaCyc_GBYN_2724_MONOMER

492. MNXR62278_i, EC 3.4.16.4
   H(+) + a peptidoglycan with D,D cross-link (S. aureus) + 4 D-alanine zwitterion + Undecaprenyl diphosphate <-> 2 a peptidoglycan dimer (S. aureus) + 3 H2O  (intracellular)
   Genes: MetaCyc_GBYN_511_MONOMER or MetaCyc_GBYN_2724_MONOMER

493. MNXR62347_i, EC 2.4.1.129
   H(+) + a peptidoglycan dimer (S. aureus) + Undecaprenyl diphosphate <-> 2 undecaprenyldiphospho-N-acetyl-(N-acetylglucosaminyl)muramoyl-L-alanyl-D-isoglutaminyl-(glycyl)5-L-lysyl-D-alanyl-D-alanine  (intracellular)
   Genes: MetaCyc_GBYN_214_MONOMER or MetaCyc_GBYN_769_MONOMER

494. MNXR62348_i, EC 3.4.16.4
   a peptidoglycan dimer (meso-diaminopimelate containing) + 2 H2O <-> a peptidoglycan with D,D cross-links (meso-diaminopimelate containing) + 2 D-alanine zwitterion + Undecaprenyl diphosphate  (intracellular)
   Genes: MetaCyc_GBYN_511_MONOMER or MetaCyc_GBYN_2724_MONOMER

495. MNXR62358_i, EC 3.4.16.4
   H(+) + a peptidoglycan with D,D cross-link (E. faecium) + 4 D-alanine zwitterion + Undecaprenyl diphosphate <-> 2 a peptidoglycan dimer (E. faeciums) + 3 H2O  (intracellular)
   Genes: MetaCyc_GBYN_511_MONOMER or MetaCyc_GBYN_2724_MONOMER

496. MNXR62357_i, EC 2.4.1.129
   H(+) + a peptidoglycan dimer (E. faeciums) + Undecaprenyl diphosphate <-> 2 N-acetylmuramoyl-L-alanyl-D-isoglutaminyl-N-(β-D-asparaginyl)-L-lysyl-D-alanyl-D-alanine-diphosphoundecaprenyl-N-acetylglucosamine  (intracellular)
   Genes: MetaCyc_GBYN_214_MONOMER or MetaCyc_GBYN_769_MONOMER

497. MNXR21397_i, EC 6.3.1.-
   H(+) + diphosphate(3-) + N-acetylmuramoyl-L-alanyl-D-isoglutaminyl-N-(β-D-asparaginyl)-L-lysyl-D-alanyl-D-alanine-diphosphoundecaprenyl-N-acetylglucosamine + AMP <-> N-acetylmuramoyl-L-alanyl-D-isoglutaminyl-N-(β-D-asparatyl)-L-lysyl-D-alanyl-D-alanine-diphosphoundecaprenyl-N-acetylglucosamine + NH4(+) + ATP  (intracellular)
   Genes: MetaCyc_GBYN_5613_MONOMER

498. MNXR57681_i, EC 3.5.1.-, 3.5.1.19
   pyrazinecarboxamide + H2O <-> pyrazine-2-carboxylate + NH4(+)  (intracellular)
   Genes: MetaCyc_GBYN_210_MONOMER

499. MNXR24226_i
   H(+) + NH4(+) <-> NH4(+)  (intracellular)

500. MNXR62931_i, EC 1.4.3.19
   H(+) + 2-iminoacetate + H2O <-> NH4(+) + glyoxylate  (intracellular)

501. sarcosine:oxygen oxidoreductase (deaminating) (MNXR8029_i), EC 1.4.3.19
   H2O + sarcosine + dioxygen <-> hydrogen peroxide + methylammonium + glyoxylate  (intracellular)
   Genes: MetaCyc_GBYN_4339_MONOMER or MetaCyc_GBYN_4341_MONOMER

502. N-ethylglycine:oxygen oxidoreductase (deaminating) (MNXR8030_i), EC 1.4.3.19
   H2O + N-ethylglycine zwitterion + dioxygen <-> hydrogen peroxide + glyoxylate + ethylamine  (intracellular)
   Genes: MetaCyc_GBYN_4341_MONOMER

503. MNXR3074_i, EC 4.1.3.1
   D-threo-isocitrate(3-) <-> succinate(2-) + glyoxylate  (intracellular)
   Genes: MetaCyc_GBYN_1428_MONOMER

504. MNXR22522_i
   2 H2O + acetyl-CoA(4-) <-> 5 H(+) + CoA + glyoxylate  (intracellular)

505. MNXR52112_i, EC 1.3.5.4
   succinate(2-) + a menaquinone <-> a menaquinol + fumarate(2-)  (intracellular)
   Genes: MetaCyc_GBYN_3123_MONOMER

506. MNXR52452_i, EC 1.1.5.4
   a menaquinol + oxaloacetate <-> a menaquinone + (S)-malate  (intracellular)

507. MNXR63934_i, EC 1.3.5.3
   protoporphyrinogen(2-) + 3 a menaquinone <-> 3 a menaquinol + Protoporphyrin  (intracellular)

508. MNXR62553_i, EC 1.7.5.2
   H2O + dinitrogen oxide + a menaquinone <-> 2 nitric oxide + a menaquinol  (intracellular)
   Genes: MetaCyc_GBYN_983_MONOMER or MetaCyc_GBYN_984_MONOMER

509. MNXR63083_i, EC 1.7.2.-
   3 H(+) + a reduced c-type cytochrome + nitric oxide <-> ferricytochrome c + hydroxylamine  (intracellular)

510. MNXR61999_i, EC 1.1.2.3
   (S)-lactate + 2 ferricytochrome c <-> 2 a reduced c-type cytochrome + pyruvate  (intracellular)
   Genes: MetaCyc_GBYN_2387_MONOMER

511. MNXR61976_i, EC 1.7.2.-
   H2O + 2 ferricytochrome c + hydroxylamine <-> 5 H(+) + nitrite + 2 a reduced c-type cytochrome  (intracellular)

512. MNXR63084_i
   a reduced c-type cytochrome + an oxidized cytochrome c554 <-> a reduced cytochrome c554 + ferricytochrome c  (intracellular)

513. MNXR62554_i, EC 1.7.2.4
   H2O + 2 ferricytochrome c + dinitrogen <-> 2 H(+) + 2 a reduced c-type cytochrome + dinitrogen oxide  (intracellular)

514. MNXR64192_i, EC 1.8.2.1
   H2O + 2 ferricytochrome c + HSO(3)(-) <-> 2 a reduced c-type cytochrome + sulfate  (intracellular)
   Genes: MetaCyc_GBYN_5770_MONOMER

515. MNXR61914_i, EC 1.9.3.1
   2 H2O + 4 ferricytochrome c <-> 4 a reduced c-type cytochrome + dioxygen  (intracellular)
   Genes: MetaCyc_GBYN_4552_MONOMER or MetaCyc_GBYN_527_MONOMER or MetaCyc_GBYN_1793_MONOMER or MetaCyc_GBYN_1794_MONOMER or MetaCyc_GBYN_1795_MONOMER or MetaCyc_GBYN_2545_MONOMER or MetaCyc_GBYN_2547_MONOMER or MetaCyc_GBYN_2548_MONOMER or MetaCyc_GBYN_2549_MONOMER or MetaCyc_GBYN_2569_MONOMER or MetaCyc_GBYN_2573_MONOMER or MetaCyc_GBYN_2574_MONOMER or MetaCyc_GBYN_522_MONOMER or MetaCyc_GBYN_2546_MONOMER

516. MNXR62051_i, EC 1.7.2.1
   H2O + nitric oxide + ferricytochrome c <-> 2 H(+) + nitrite + a reduced c-type cytochrome  (intracellular)
   Genes: MetaCyc_GBYN_4832_MONOMER or MetaCyc_GBYN_993_MONOMER

517. MNXR62050_i, EC 1.7.2.5
   H2O + 2 ferricytochrome c + dinitrogen oxide <-> 2 H(+) + 2 a reduced c-type cytochrome + 2 nitric oxide  (intracellular)
   Genes: MetaCyc_GBYN_983_MONOMER or MetaCyc_GBYN_984_MONOMER or MetaCyc_GBYN_982_MONOMER or MetaCyc_GBYN_985_MONOMER or MetaCyc_GBYN_986_MONOMER

518. MNXR61471_i, EC 1.7.2.2
   7 H(+) + nitrite + 6 a reduced c-type cytochrome <-> NH4(+) + 2 H2O + 6 ferricytochrome c  (intracellular)
   Genes: MetaCyc_GBYN_4832_MONOMER

519. 2,3-diaminopropanoate ammonia-lyase (adding water; pyruvate-forming) (MNXR1428_i), EC 4.3.1.15
   H(+) + 3-amino-L-alanine + H2O <-> 2 NH4(+) + pyruvate  (intracellular)
   Genes: MetaCyc_GBYN_1846_MONOMER

520. MNXR37222_i, EC 2.5.1.61
   4 H(+) + H2O + 4 porphobilinogen(1-) <-> 4 H(+) + 4 NH4(+) + hydroxymethylbilane  (intracellular)
   Genes: MetaCyc_GBYN_3198_MONOMER

521. MNXR32575_i, EC 4.2.1.75
   H2O + uroporphyrinogen III(8-) <-> hydroxymethylbilane  (intracellular)
   Genes: MetaCyc_GBYN_3197_MONOMER

522. MNXR61515_i, EC 2.3.2.13
   an alkylamine + a [protein]-L-glutamine <-> NH4(+) + a protein-N5-alkylglutamine  (intracellular)
   Genes: MetaCyc_GBYN_2402_MONOMER or MetaCyc_GBYN_2880_MONOMER or MetaCyc_GBYN_2882_MONOMER

523. MNXR24220_i, EC 1.7.2.2
   7 H(+) + nitrite + 6 a reduced cytochrome c552 <-> 6 an oxidized cytochrome c552 + NH4(+) + 2 H2O  (intracellular)
   Genes: MetaCyc_GBYN_4832_MONOMER

524. RXN-13854
   NH4(+) + 2 H2O + 3 NAD(+) <-> nitrite + 3 NADH(2-) + 4 H(+)  (intracellular)
   Genes: MetaCyc_GBYN_4832_MONOMER

525. MNXR22890_i, EC 1.1.1.1
   H(+) + NADH(2-) + isobutyraldehyde <-> isobutanol + NAD(+)  (intracellular)
   Genes: MetaCyc_GBYN_4021_MONOMER or MetaCyc_GBYN_4828_MONOMER or MetaCyc_GBYN_5173_MONOMER or MetaCyc_GBYN_5323_MONOMER or MetaCyc_GBYN_6029_MONOMER or MetaCyc_GBYN_2047_MONOMER or MetaCyc_GBYN_3043_MONOMER or MetaCyc_GBYN_724_MONOMER or MetaCyc_GBYN_1226_MONOMER or MetaCyc_GBYN_1800_MONOMER or MetaCyc_GBYN_2042_MONOMER or MetaCyc_GBYN_2471_MONOMER or MetaCyc_GBYN_2562_MONOMER or MetaCyc_GBYN_5157_MONOMER or MetaCyc_GBYN_5340_MONOMER or MetaCyc_GBYN_5410_MONOMER or MetaCyc_GBYN_6046_MONOMER

526. MNXR22689_i, EC 1.1.1.1
   H(+) + NADH(2-) + 3-indoleglycolaldehyde <-> NAD(+) + indole-3-glycol  (intracellular)
   Genes: MetaCyc_GBYN_4021_MONOMER or MetaCyc_GBYN_4828_MONOMER or MetaCyc_GBYN_5173_MONOMER or MetaCyc_GBYN_5323_MONOMER or MetaCyc_GBYN_6029_MONOMER or MetaCyc_GBYN_2047_MONOMER or MetaCyc_GBYN_3043_MONOMER or MetaCyc_GBYN_724_MONOMER or MetaCyc_GBYN_1226_MONOMER or MetaCyc_GBYN_1800_MONOMER or MetaCyc_GBYN_2042_MONOMER or MetaCyc_GBYN_2471_MONOMER or MetaCyc_GBYN_2562_MONOMER or MetaCyc_GBYN_5157_MONOMER or MetaCyc_GBYN_5340_MONOMER or MetaCyc_GBYN_5410_MONOMER or MetaCyc_GBYN_6046_MONOMER

527. 3-Methylbutanol:NAD(P) oxidoreductase (MNXR16261_i), EC 1.1.1.1, 1.1.1.265
   H(+) + NADH(2-) + 3-methylbutanal <-> isoamylol + NAD(+)  (intracellular)
   Genes: MetaCyc_GBYN_4021_MONOMER or MetaCyc_GBYN_4828_MONOMER or MetaCyc_GBYN_5173_MONOMER or MetaCyc_GBYN_5323_MONOMER or MetaCyc_GBYN_6029_MONOMER or MetaCyc_GBYN_2047_MONOMER or MetaCyc_GBYN_3043_MONOMER or MetaCyc_GBYN_724_MONOMER or MetaCyc_GBYN_1226_MONOMER or MetaCyc_GBYN_1800_MONOMER or MetaCyc_GBYN_2042_MONOMER or MetaCyc_GBYN_2471_MONOMER or MetaCyc_GBYN_2562_MONOMER or MetaCyc_GBYN_5157_MONOMER or MetaCyc_GBYN_5340_MONOMER or MetaCyc_GBYN_5410_MONOMER or MetaCyc_GBYN_6046_MONOMER

528. RXN66-478
   phytol + NAD(+) <-> phytenal: C20H38O + NADH(2-) + H(+)  (intracellular)
   Genes: MetaCyc_GBYN_4021_MONOMER or MetaCyc_GBYN_4828_MONOMER or MetaCyc_GBYN_5173_MONOMER or MetaCyc_GBYN_5323_MONOMER or MetaCyc_GBYN_6029_MONOMER or MetaCyc_GBYN_2047_MONOMER or MetaCyc_GBYN_3043_MONOMER

529. MNXR20573_i, EC 1.1.1.233
   H(+) + NAD(+) + an N-acyl-D-mannosamine <-> NADH(2-) + an N-acyl-D-mannosaminolactone  (intracellular)
   Genes: MetaCyc_GBYN_5437_MONOMER

530. Secondary_alcohol:NAD+ oxidoreductase (MNXR8926_i), EC 1.1.1.1, 1.1.1.-
   H(+) + NADH(2-) + ketone <-> a secondary alcohol + NAD(+)  (intracellular)
   Genes: MetaCyc_GBYN_4021_MONOMER or MetaCyc_GBYN_4828_MONOMER or MetaCyc_GBYN_5173_MONOMER or MetaCyc_GBYN_5323_MONOMER or MetaCyc_GBYN_6029_MONOMER or MetaCyc_GBYN_2047_MONOMER or MetaCyc_GBYN_3043_MONOMER or MetaCyc_GBYN_724_MONOMER or MetaCyc_GBYN_1226_MONOMER or MetaCyc_GBYN_1800_MONOMER or MetaCyc_GBYN_2042_MONOMER or MetaCyc_GBYN_2471_MONOMER or MetaCyc_GBYN_2562_MONOMER or MetaCyc_GBYN_5157_MONOMER or MetaCyc_GBYN_5340_MONOMER or MetaCyc_GBYN_5410_MONOMER or MetaCyc_GBYN_6046_MONOMER

531. MNXR22914_i, EC 1.1.1.1
   H(+) + NADH(2-) + 3-methylthiopropanal <-> 3-methylthiopropanol + NAD(+)  (intracellular)
   Genes: MetaCyc_GBYN_4021_MONOMER or MetaCyc_GBYN_4828_MONOMER or MetaCyc_GBYN_5173_MONOMER or MetaCyc_GBYN_5323_MONOMER or MetaCyc_GBYN_6029_MONOMER or MetaCyc_GBYN_2047_MONOMER or MetaCyc_GBYN_3043_MONOMER or MetaCyc_GBYN_724_MONOMER or MetaCyc_GBYN_1226_MONOMER or MetaCyc_GBYN_1800_MONOMER or MetaCyc_GBYN_2042_MONOMER or MetaCyc_GBYN_2471_MONOMER or MetaCyc_GBYN_2562_MONOMER or MetaCyc_GBYN_5157_MONOMER or MetaCyc_GBYN_5340_MONOMER or MetaCyc_GBYN_5410_MONOMER or MetaCyc_GBYN_6046_MONOMER

532. MNXR21100_i, EC 1.1.1.1
   H(+) + NADH(2-) + 3-methoxy-4-hydroxyphenylglycolaldehyde <-> 3-methoxy-4-hydroxyphenylglycol + NAD(+)  (intracellular)
   Genes: MetaCyc_GBYN_4021_MONOMER or MetaCyc_GBYN_4828_MONOMER or MetaCyc_GBYN_5173_MONOMER or MetaCyc_GBYN_5323_MONOMER or MetaCyc_GBYN_6029_MONOMER or MetaCyc_GBYN_2047_MONOMER or MetaCyc_GBYN_3043_MONOMER or MetaCyc_GBYN_724_MONOMER or MetaCyc_GBYN_1226_MONOMER or MetaCyc_GBYN_1800_MONOMER or MetaCyc_GBYN_2042_MONOMER or MetaCyc_GBYN_2471_MONOMER or MetaCyc_GBYN_2562_MONOMER or MetaCyc_GBYN_5157_MONOMER or MetaCyc_GBYN_5340_MONOMER or MetaCyc_GBYN_5410_MONOMER or MetaCyc_GBYN_6046_MONOMER

533. MNXR23091_i, EC 1.2.1.-
   2 H2O + L-1-piperideine-6-carboxylate + NAD(+) <-> H(+) + NADH(2-) + L-2-aminoadipate  (intracellular)
   Genes: MetaCyc_GBYN_3279_MONOMER

534. MNXR61625_i
   CoA + 2-oxoglutarate + NAD(+) <-> NADH(2-) + CO(2) + succinyl-CoA  (intracellular)
   Genes: MetaCyc_GBYN_3115_MONOMER